bin94.mdl (vicru93/Community-scale-metabolic-modelling-in-AD): Sulfur metabolism
Organism: an organism or community that the file does not name
4 reactions and 6 genes.
The model file names no subsystems; reactions are grouped by the subsystem or pathway that their identifiers have in BiGG, VMH, KEGG or MetaCyc, so a group may be only a fragment of its pathway.

1. thiosulfate:cyanide sulfurtranserase, EC 2.8.1.1
   HCN + H2S2O3 ⇌ H+ + Sulfite + Thiocyanate  (cytosol)
   Genes: bin94.fa_assembly.RAST.CDS.1364 and bin94.fa_assembly.RAST.CDS.1364_mRNA and bin94.fa_assembly.RAST.CDS.1706_mRNA and bin94.fa_assembly.RAST.CDS.1706

2. L-homocysteine hydrogen-sulfide-lyase (deaminating; 2-oxobutanoate-forming), EC 4.4.1.2
   H2O + Homocysteine → NH3 + H+ + 2-Oxobutyrate + H2S  (cytosol)

3. sulfide:quinone oxidoreductase, EC 1.8.5.-
   H2S + C15602 ⇌ (Sulfide)n + Reduced quinone  (cytosol)
   Genes: bin94.fa_assembly.RAST.CDS.1162_mRNA and bin94.fa_assembly.RAST.CDS.1162

4. 3'-Phospho-5'-adenylyl sulfate 3'-phosphohydrolase, EC 3.1.3.7
   H2O + 3-phosphoadenylylsulfate → Phosphate + APS  (cytosol)